peptidoglycan biosynthesis V (beta-lactam resistance) in an organism or community that the file does not name
Subsystem of output_orthofinder_from_ec042 (PaulineGHG/aucomana), a genome-scale metabolic model of an organism or community that the file does not name. It holds 4 reactions and 4 genes.

1. phospho-N-acetylmuramoyl-pentapeptide-transfera se
   UDP-N-acetyl-α-D-muramoyl-L-alanyl-γ-D-glutamyl-L-lysyl-D-alanine + di-trans,octa-cis-undecaprenyl phosphate → undecaprenyl-diphospho-N-acetylmuramoyl-L-alanyl-γ-D-glutamyl-L-lysyl- D-alanine + UMP  (cytosol)
   Genes: SF0084

2. UDP-N-acetylglucosamine--N-acetylmuramyl-(penta pe ptide pyrophosphoryl-undecaprenol N-acetylglucosamine transferase
   undecaprenyl-diphospho-N-acetylmuramoyl-L-alanyl-γ-D-glutamyl-L-lysyl- D-alanine + UDP-N-acetyl-α-D-glucosamine → H+ + ditrans,octacis-undecaprenyldiphospho-N-acetyl-(N-acetylglucosaminyl)muramoyl-L-alanyl-γ-D-glutamyl-L-lysyl-D-alanine + UDP  (cytosol)
   Genes: SF0087

3. peptidoglycan synthetase (penicillin-binding protein 3)
   2 ditrans,octacis-undecaprenyldiphospho-N-acetyl-(N-acetylglucosaminyl)muramoyl-L-alanyl-γ-D-isoglutaminyl-N-(β-D-asparaginyl)-L-lysyl-D-alanine → H+ + a peptidoglycan dimer (E. faecium, tetrapeptide) + di-trans,octa-cis-undecaprenyl diphosphate  (cytosol)
   Genes: (SF0141) or (SF0081)

4. peptidoglycan synthetase (penicillin-binding protein 3)
   a peptidoglycan with (L-alanyl-γ-D-glutamyl-L-lysyl-D-alanyl-D-alanine) pentapeptide + ditrans,octacis-undecaprenyldiphospho-N-acetyl-(N-acetyl-β-D-glucosaminyl)muramoyl-L-alanyl-γ-D-glutamyl-L-lysyl-D-alanyl-D-alanine → di-trans,octa-cis-undecaprenyl diphosphate + a peptidoglycan with (L-alanyl-γ-D-glutamyl-L-lysyl-D-alanyl-D-alanine) pentapeptide  (cytosol)
   Genes: (SF0141) or (SF0081)